# Cardiolipin Biosynthesis CL(i-12:0/i-12:0/i-13:0/i-18:0) (SMP0051200, PW052108)

Organism: Homo sapiens
Category: Disease

## Summary
Cardiolipin (CL) is an important component of the inner mitochondrial membrane where it constitutes about 20% of the total lipid composition. It is essential for the optimal function of numerous enzymes that are involved in mitochondrial energy metabolism. (Wikipedia) Cardiolipin biosynthesis occurs mainly in the mitochondria, but there also exists an alternative synthesis route for CDP-diacylglycerol that takes place in the endoplasmic reticulum. This second route may supplement this pathway. All membrane-localized enzymes are coloured dark green in the image. First, dihydroxyacetone phosphate (or glycerone phosphate) from glycolysis is used by the cytosolic enzyme glycerol-3-phosphate dehydrogenase [NAD(+)] to synthesize sn-glycerol 3-phosphate. Second, the mitochondrial outer membrane enzyme glycerol-3-phosphate acyltransferase esterifies an acyl-group to the sn-1 position of sn-glycerol 3-phosphate to form 1-acyl-sn-glycerol 3-phosphate (lysophosphatidic acid or LPA). Third, the enzyme 1-acyl-sn-glycerol-3-phosphate acyltransferase converts LPA into phosphatidic acid (PA or 1,2-diacyl-sn-glycerol 3-phosphate) by esterifying an acyl-group to the sn-2 position of the glycerol backbone. PA is then transferred to the inner mitochondrial membrane to continue cardiolipin synthesis. Fourth, magnesium-dependent phosphatidate cytidylyltransferase catalyzes the conversion of PA into CDP-diacylglycerol. Fifth, CDP-diacylglycerol--glycerol-3-phosphate 3-phosphatidyltransferase synthesizes phosphatidylglycerophosphate (PGP). Sixth, phosphatidylglycerophosphatase and protein-tyrosine phosphatase dephosphorylates PGP to form phosphatidylglycerol (PG). Last, cardiolipin synthase catalyzes the synthesis of cardiolipin by transferring a phosphatidyl group from a second CDP-diacylglycerol to PG. It requires a divalent metal cation cofactor. Newly synthesized cardiolipins undergo remodeling, a process carried out by the enzyme tafazzin. A mutated tafazzin gene disrupts this post-synthetic remodeling and causes Barth syndrome (BTHS), an X-linked human disease (PMID: 16973164). BTHS patients seem to lack acyl specificity and consequently, many potential cardiolipin species can exist (PMID: 16226238).

## Proteins
Phosphatidate cytidylyltransferase 2 (CDS2, O95674); Cardiolipin synthase (CRLS1, Q9UJA2); CDP-diacylglycerol--glycerol-3-phosphate 3-phosphatidyltransferase, mitochondrial (PGS1, Q32NB8); Glycerol-3-phosphate acyltransferase 1, mitochondrial (GPAM, Q9HCL2); Glycerol-3-phosphate dehydrogenase [NAD(+)], cytoplasmic (GPD1, P21695); Phosphatidylglycerophosphatase and protein-tyrosine phosphatase 1 (PTPMT1, Q8WUK0); 1-acyl-sn-glycerol-3-phosphate acyltransferase epsilon (AGPAT5, Q9NUQ2)

## Metabolites
CDP-DG(i-12:0/i-12:0); CDP-DG(i-13:0/i-18:0); CL(i-12:0/i-12:0/i-13:0/i-18:0); Coenzyme A; Cytidine monophosphate; Cytidine triphosphate; Dihydroxyacetone phosphate; Glycerol 3-phosphate; Hydrogen Ion; Isododecanoyl-CoA; LPA(i-12:0/0:0); NAD; NADH; PA(i-12:0/i-12:0); PG(i-12:0/i-12:0); PGP(i-12:0/i-12:0); Phosphate; Pyrophosphate; Water

## Reactions
1. NADH + Dihydroxyacetone phosphate + Hydrogen Ion => NAD + Glycerol 3-phosphate; enzyme: Glycerol-3-phosphate dehydrogenase [NAD(+)], cytoplasmic (GPD1)
2. Isododecanoyl-CoA + Glycerol 3-phosphate => Coenzyme A + LPA(i-12:0/0:0); enzyme: Glycerol-3-phosphate acyltransferase 1, mitochondrial (GPAM)
3. LPA(i-12:0/0:0) + Isododecanoyl-CoA => Coenzyme A + PA(i-12:0/i-12:0); enzyme: 1-acyl-sn-glycerol-3-phosphate acyltransferase epsilon (AGPAT5)
4. PA(i-12:0/i-12:0) + Cytidine triphosphate => Pyrophosphate + CDP-DG(i-12:0/i-12:0); enzyme: Phosphatidate cytidylyltransferase 2 (CDS2); EC 2.7.7.41
5. CDP-DG(i-12:0/i-12:0) + Glycerol 3-phosphate => Cytidine monophosphate + PGP(i-12:0/i-12:0); enzyme: CDP-diacylglycerol--glycerol-3-phosphate 3-phosphatidyltransferase, mitochondrial (PGS1); EC 2.7.8.5
6. Water + PGP(i-12:0/i-12:0) => PG(i-12:0/i-12:0) + Phosphate; enzyme: Phosphatidylglycerophosphatase and protein-tyrosine phosphatase 1 (PTPMT1)
7. PG(i-12:0/i-12:0) + CDP-DG(i-13:0/i-18:0) => Cytidine monophosphate + CL(i-12:0/i-12:0/i-13:0/i-18:0); enzyme: Cardiolipin synthase (CRLS1)

## Linked pathways
Glycolysis via Dihydroxyacetone phosphate

## References
PMID 16678169, PMID 21173190, PMID 22409430, PMID 18238778, PMID 16460752, PMID 24549054, PMID 7772607, PMID 14702039, PMID 17974005